One subsystem of AGORA2 Escherichia coli O145 H28 str 4865 96, a genome-scale metabolic model of Escherichia coli O145 H28 str 4865 96, version 2.01: 25 reactions and 33 genes.

1. aconitase (half-reaction A, Citrate hydro-lyase), EC 4.2.1.3
   Citrate <=> cis-Aconitate + H2O  (cytosol)
   Genes: DC23_RS20125 or (DC23_RS03005 and DC23_RS03005)

2. aconitase (half-reaction B, Isocitrate hydro-lyase), EC 4.2.1.3
   cis-Aconitate + H2O <=> Isocitrate  (cytosol)
   Genes: DC23_RS20125 or (DC23_RS03005 and DC23_RS03005)

3. isocitrate dehydrogenase NAD irreversible
   Isocitrate + NAD+ => 2-Oxoglutarate + CO2 + NADH  (cytosol)

4. 2-oxoglutarate dehydrogenase, EC 1.2.4.2
   2-Oxoglutarate + H+ + Thiamine diphosphate => 3-Carboxy-1-hydroxypropyl-ThPP + CO2  (cytosol)
   Genes: 1078035.3.4735_12.peg or 1078035.3.4736_11.peg or 1078035.3.596_13.peg

5. 3-Carboxy-1-hydroxypropyl-ThPP:lipoamide, EC 1.2.4.2
   3-Carboxy-1-hydroxypropyl-ThPP + lipoamide <=> S-Succinyldihydrolipoamide + Thiamine diphosphate  (cytosol)
   Genes: 1078035.3.4735_12.peg or 1078035.3.4736_11.peg or 1078035.3.596_13.peg

6. Isocitrate Dehydrogenase (NADP), EC 1.1.1.42
   Isocitrate + NADP+ => 2-Oxoglutarate + CO2 + NADPH  (cytosol)
   Genes: 1078035.3.3262_7.peg

7. Isocitrate lyase, EC 4.1.3.1
   Isocitrate => glyoxylate + Succinate  (cytosol)
   Genes: 1078035.3.935_41.peg

8. succinate dehydrogenase
   FAD + Succinate => FADH2 + Fumarate  (cytosol)

9. fumarate reductase, EC 1.3.99.1
   Fumarate + Menaquinol 8 => Menaquinone 8 + Succinate  (cytosol)
   Genes: 1078035.3.4659_24.peg or 1078035.3.4660_26.peg

10. Malate dehydrogenase (menaquinone 8 as acceptor), EC 1.1.5.4
   L-malate + Menaquinone 8 => Menaquinol 8 + Oxaloacetate  (cytosol)
   Genes: 1078035.3.2018_40.peg

11. Malate Dehydrogenase, EC 1.1.1.299, 1.1.1.37
   L-malate + NAD+ <=> H+ + NADH + Oxaloacetate  (cytosol)
   Genes: 1078035.3.1037_38.peg or 1078035.3.2711_38.peg

12. Oxaloacetate synthase, reversible, EC 2.3.3.1, 2.3.3.3, 4.1.3.7
   Citrate + CoA + H+ <=> Acetyl-CoA + H2O + Oxaloacetate  (cytosol)
   Genes: 1078035.3.4744.peg

13. phosphoenolpyruvate carboxykinase, EC 4.1.1.49
   ATP + Oxaloacetate => ADP + CO2 + Phosphoenolpyruvate  (cytosol)

14. succinate dehydrogenase (irreversible) (menaquinone8)
   Menaquinone 8 + Succinate => Fumarate + Menaquinol 8  (cytosol)
   Genes: 1078035.3.4740_33.peg or 1078035.3.4741_29.peg

15. fumarate reductase, EC 1.3.99.1
   2-Demethylmenaquinol 8 + Fumarate => 2-Demethylmenaquinone 8 + Succinate  (cytosol)
   Genes: 1078035.3.4659_24.peg or 1078035.3.4660_26.peg

16. succinate dehydrogenase (irreversible), EC 1.3.5.2
   Ubiquinone-8 + Succinate => Fumarate + Ubiquinol-8  (cytosol)
   Genes: 1078035.3.4740_33.peg or 1078035.3.4741_29.peg

17. fumarate reductase, EC 1.3.99.1
   Fumarate + Ubiquinol-8 => Ubiquinone-8 + Succinate  (cytosol)

18. succinyl-CoA synthetase (ADP-forming), EC 6.2.1.5
   ATP + CoA + Succinate <=> ADP + phosphate + Succinyl-CoA  (cytosol)
   Genes: 1078035.3.4733_20.peg or 1078035.3.4734_21.peg

19. succinyl-CoA:enzyme N6-(dihydrolipoyl)lysine S-succinyltransferase, irreversible
   dihydrolipoamide + Succinyl-CoA => S-Succinyldihydrolipoamide + CoA  (cytosol)
   Genes: 1078035.3.4735_12.peg or 1078035.3.4736_11.peg or 1078035.3.596_13.peg

20. Fumarase, EC 4.2.1.2
   Fumarate + H2O <=> L-malate  (cytosol)
   Genes: 1078035.3.1528_36.peg or 1078035.3.1529_34.peg or 1078035.3.4675_36.peg or 1078035.3.4729_37.peg or 1078035.3.803_34.peg

21. (S)-Malate:FAD oxidoreductase, irreversible
   FAD + L-malate => FADH2 + Oxaloacetate  (cytosol)
   Genes: DC23_RS17575

22. Malate dehydrogenase (ubiquinone 8 as acceptor), EC 1.1.5.4
   L-malate + Ubiquinone-8 => Oxaloacetate + Ubiquinol-8  (cytosol)
   Genes: 1078035.3.2018_40.peg

23. malic enzyme (NAD), EC 1.1.1.38
   L-malate + NAD+ => CO2 + NADH + Pyruvate  (cytosol)
   Genes: DC23_RS21015

24. Citrate Lyase, EC 4.1.3.6
   Citrate => Acetate + Oxaloacetate  (cytosol)
   Genes: DC23_RS03830 or DC23_RS03835 or DC23_RS03825

25. succinate dehyrdogenase, EC 1.3.99.1
   FADH2 + Ubiquinone-8 <=> FAD + Ubiquinol-8  (cytosol)
   Genes: ((DC23_RS03380 or DC23_RS15850) and (DC23_RS03385 or DC23_RS15845)) or DC23_RS03395 or DC23_RS03390

Subsystem: Citric acid cycle